Lahtvee2016 - Automatically generated model for S. cerevisiae - etoh60_1 (BioModels MODEL1511100006): Glycine, serine, and threonine metabolism
Organism: Saccharomyces cerevisiae
18 reactions.

1. Aspartokinase (r0547), EC 2.7.2.4
   ATP + L-aspartate → ADP + 4-phospho-L-aspartate  (cytosol)

2. Aspartate-semialdehyde dehydrogenase (r0546), EC 1.2.1.11
   NADPH + 4-phospho-L-aspartate → NADP(+) + L-aspartate 4-semialdehyde + phosphate  (cytosol)

3. Homoserine dehydrogenase (r0622), EC 1.1.1.3
   NADH + L-aspartate 4-semialdehyde → NAD(+) + L-homoserine  (cytosol)

4. Homoserine kinase (r0623), EC 2.7.1.39
   ATP + L-homoserine → ADP + O-phospho-L-homoserine  (cytosol)

5. Threonine synthase (r0624), EC 4.2.3.1
   O-phospho-L-homoserine + H2O → L-threonine + phosphate  (cytosol)

6. Threonine dehydrogenase (r0616), EC 1.1.1.103
   NAD(+) + L-threonine + H2O → NADH + acetate + glycine  (cytosol)

7. Aminomethyltransferase, mitochondrial (GCV1_2_OLD), EC 2.1.2.10
   tetrahydrofolate + NAD(+) + glycine → 5,10-methylenetetrahydrofolate + NADH + CO2 + NH3  (cytosol)

8. Serine hydroxymethyltransferase, cytosolic (r0150), EC 2.1.2.1
   tetrahydrofolate + L-serine ⇌ 5,10-methylenetetrahydrofolate + glycine + H2O  (cytosol)

9. Low specificity L-threonine aldolase (GLY1_OLD), EC 4.1.2.5
   acetaldehyde + glycine → L-threonine  (cytosol)

10. Alanine--glyoxylate aminotransferase 1 (YFL030W_OLD), EC 2.6.1.44
   glyoxylate + L-alanine ⇌ glycine + pyruvate  (cytosol)

11. D-3-phosphoglycerate dehydrogenase 1 (r0618), EC 1.1.1.95
   NAD(+) + 3-phospho-D-glycerate → NADH + 3-phosphonooxypyruvate  (cytosol)

12. Phosphoserine aminotransferase (SER1_1_OLD), EC 2.6.1.52
   3-phosphonooxypyruvate + L-glutamate → O-phosphoserine + 2-oxoglutarate  (cytosol)

13. Phosphoserine phosphatase (SER2_OLD), EC 3.1.3.3
   O-phosphoserine + H2O → L-serine + phosphate  (cytosol)

14. Cystathionine beta-synthase (CYS4_OLD), EC 4.2.1.22
   L-serine + homocysteine → L-cystathionine + H2O  (cytosol)

15. Homoserine dehydrogenase (r0621), EC 1.1.1.3
   NADPH + L-aspartate 4-semialdehyde → NADP(+) + L-homoserine  (cytosol)

16. Threonine dehydratase, mitochondrial (r0633), EC 4.3.1.19
   L-threonine → 2-oxobutanoate + NH3  (mitochondria)

17. Serine hydroxymethyltransferase, mitochondrial (r0149), EC 2.1.2.1
   tetrahydrofolate + L-serine ⇌ 5,10-methylenetetrahydrofolate + glycine + H2O  (mitochondria)

18. Aminomethyltransferase, mitochondrial (GCV1_1_OLD), EC 2.1.2.10
   tetrahydrofolate [mitochondria] + NAD(+) [mitochondria] + glycine [mitochondria] → 5,10-methylenetetrahydrofolate [mitochondria] + NADH [mitochondria] + CO2 [cytosol] + NH3 [cytosol]